One subsystem of AGORA2 Streptococcus agalactiae str Gottschalk 1002A, a genome-scale metabolic model of Streptococcus agalactiae str Gottschalk 1002A, version 2.01: 14 reactions and 16 genes.

1. 5aizc decarboxylase, EC 4.1.1.21
   5-amino-1-(5-phospho-D-ribosyl)imidazole-4-carboxylate + H+ -> 5-amino-1-(5-phospho-D-ribosyl)imidazole + CO2  (cytosol)
   Genes: (SAG0192_RS118775 and SAG0192_RS118770) or SAG0192_RS118775 or SAG0192_RS118770

2. 5-Hydroxyisourate amidohydrolase
   5-Hydroxyisourate + H2O <-> 5-Hydroxy-2-oxo-4-ureido-2,5-dihydro-1H-imidazole-5-carboxylate + H+  (cytosol)
   Genes: WP_000275471.1 or SAG0192_RS115535

3. Adenosine Deaminase, EC 3.5.4.4
   Adenosine + H2O + H+ -> Inosine + Ammonium  (cytosol)
   Genes: WP_000189639.1 or SAG0192_RS113400

4. Purine-Nucleoside Phosphorylase (Inosine), EC 2.4.2.1, 2.4.2.15
   Inosine + phosphate <-> Hypoxanthine + alpha-D-Ribose 1-phosphate  (cytosol)
   Genes: (SAG0192_RS119025 or SAG0192_RS119035) or (WP_000173383.1 or deoD)

5. Purine-Nucleoside Phosphorylase (Deoxyinosine), EC 2.4.2.1, 2.4.2.4
   Deoxyinosine + phosphate <-> 2-Deoxy-D-ribose 1-phosphate + Hypoxanthine  (cytosol)
   Genes: (SAG0192_RS119035 or SAG0192_RS119025) or (WP_000173383.1 or deoD)

6. Purine-Nucleoside Phosphorylase (Deoxyadenosine), EC 2.4.2.1
   2-deoxyadenosine + phosphate <-> 2-Deoxy-D-ribose 1-phosphate + Adenine  (cytosol)
   Genes: (SAG0192_RS119035 or SAG0192_RS119025) or (deoD or WP_000173383.1)

7. Purine-Nucleoside Phosphorylase (Deoxyguanosine), EC 2.4.2.1, 2.4.2.4
   Deoxyguanosine + phosphate <-> 2-Deoxy-D-ribose 1-phosphate + Guanine  (cytosol)
   Genes: (SAG0192_RS119035 or SAG0192_RS119025) or (deoD or WP_000173383.1)

8. Guanine Deaminase, EC 3.5.4.3
   Guanine + H2O + H+ -> Ammonium + Xanthine  (cytosol)
   Genes: WP_000189639.1 or SAG0192_RS113400

9. Xanthine hydrolysis
   H2O + Xanthine <-> 5-Ureido-4-imidazole carboxylate + H+  (cytosol)
   Genes: SAG0192_RS111595

10. xanthine phosphoribosyltransferase, EC 2.4.2.22, 2.4.2.8
   5-Phospho-alpha-D-ribose 1-diphosphate + Xanthine -> Diphosphate + Xanthosine 5-phosphate  (cytosol)
   Genes: (SAG0192_RS119725 or hpt) or (SAG0192_RS115720 or QOR44_RS05425)

11. Purine-Nucleoside Phosphorylase (Guanosine), EC 2.4.2.1, 2.4.2.15
   Guanosine + phosphate <-> Guanine + alpha-D-Ribose 1-phosphate  (cytosol)
   Genes: (SAG0192_RS119035 or SAG0192_RS119025) or (deoD or WP_000173383.1)

12. Purine nucleoside:orthophosphate ribosyltransferase
   Nebularine + phosphate <-> Purine + alpha-D-Ribose 1-phosphate  (cytosol)
   Genes: deoD or WP_000173383.1

13. N-Formiminoglycine hydroxylase
   N-Formimidoylglycine <-> 4-Imidazolone + H2O + H+  (cytosol)
   Genes: SAG0192_RS111595

14. 5-Nucleotidase (IMP), EC 3.1.3.5, 3.1.3.99
   H2O + IMP -> Inosine + phosphate  (cytosol)
   Genes: SAG0192_RS112705

Genes: SAG0192_RS118775, SAG0192_RS118770, WP_000275471.1, SAG0192_RS115535, WP_000189639.1, SAG0192_RS113400, SAG0192_RS111595, SAG0192_RS112705, deoD, WP_000173383.1, SAG0192_RS119035, SAG0192_RS119025, SAG0192_RS119725, hpt, SAG0192_RS115720, QOR44_RS05425

Subsystem: Purine catabolism